# Aminoacyl-tRNA biosynthesis - Corynebacterium diphtheriae HC01
KEGG pathway cdt00970
Organism: Corynebacterium diphtheriae HC01 (Prokaryotes > Bacteria > Actinomycetota > Corynebacterium)
The steps and any description are KEGG's general ones. This genome's genes are matched to them by orthology.
Class: Genetic Information Processing > Translation

Reactions
  L-Asparaginyl-tRNA(Asn) => L-Aspartyl-tRNA(Asn). L-Asparaginyl-tRNA(Asn) + L-Glutamate + Orthophosphate + ADP <=> L-Aspartyl-tRNA(Asn) + L-Glutamine + ATP + H2O (R04212, EC 6.3.5.6). Catalysed by aspartyl-tRNA(Asn)/glutamyl-tRNA(Gln) amidotransferase subunit A: gatA (CDHC01_0990); aspartyl-tRNA(Asn)/glutamyl-tRNA(Gln) amidotransferase subunit B: gatB (CDHC01_0999); aspartyl-tRNA(Asn)/glutamyl-tRNA(Gln) amidotransferase subunit C: gatC (CDHC01_0989).
  Glutaminyl-tRNA => L-Glutamyl-tRNA(Gln). Glutaminyl-tRNA + L-Glutamate + Orthophosphate + ADP <=> L-Glutamyl-tRNA(Gln) + L-Glutamine + ATP + H2O (R03905, EC 6.3.5.7). Catalysed by aspartyl-tRNA(Asn)/glutamyl-tRNA(Gln) amidotransferase subunit A: gatA; aspartyl-tRNA(Asn)/glutamyl-tRNA(Gln) amidotransferase subunit B: gatB; aspartyl-tRNA(Asn)/glutamyl-tRNA(Gln) amidotransferase subunit C: gatC.
  L-Glutamate => L-Glutamyl-tRNA(Glu). tRNA(Glu) + L-Glutamate + ATP <=> L-Glutamyl-tRNA(Glu) + Diphosphate + AMP (R05578, EC 6.1.1.17). Catalysed by glutamyl-tRNA synthetase: gltX (CDHC01_0207), gltS (CDHC01_1024).

Other genes on the map
  CDHC01_t002: tRNA-Ala [K14218]
  CDHC01_t004: tRNA-Ala [K14218]
  CDHC01_t005: tRNA-Ala [K14218]
  CDHC01_t046: tRNA-Ala [K14218]
  CDHC01_t009: tRNA-Arg [K14219]
  CDHC01_t010: tRNA-Arg [K14219]
  CDHC01_t020: tRNA-Arg [K14219]
  CDHC01_t023: tRNA-Arg [K14219]
  CDHC01_t042: tRNA-Arg [K14219]
  CDHC01_t038: tRNA-Asn [K14220]
  CDHC01_t048: tRNA-Asp [K14221]
  CDHC01_t049: tRNA-Asp [K14221]
  CDHC01_t034: tRNA-Cys [K14222]
  CDHC01_t021: tRNA-Gln [K14223]
  CDHC01_t024: tRNA-Gln [K14223]
  CDHC01_t025: tRNA-Glu [K14224]
  CDHC01_t026: tRNA-Glu [K14224]
  CDHC01_t050: tRNA-Glu [K14224]
  CDHC01_t031: tRNA-Gly [K14225]
  CDHC01_t033: tRNA-Gly [K14225]
  CDHC01_t036: tRNA-Gly [K14225]
  CDHC01_t041: tRNA-Gly [K14225]
  CDHC01_t053: tRNA-Gly [K14225]
  CDHC01_t043: tRNA-His [K14226]
  CDHC01_t001: tRNA-Ile [K14227]
  CDHC01_t003: tRNA-Ile [K14227]
  CDHC01_t006: tRNA-Leu [K14228]
  CDHC01_t022: tRNA-Leu [K14228]
  CDHC01_t027: tRNA-Leu [K14228]
  CDHC01_t029: tRNA-Leu [K14228]
  CDHC01_t045: tRNA-Leu [K14228]
  CDHC01_t044: tRNA-Lys [K14229]
  CDHC01_t051: tRNA-Lys [K14229]
  CDHC01_t017: tRNA-Met [K14230]
  CDHC01_t019: tRNA-Met [K14230]
  CDHC01_t039: tRNA-Met [K14230]
  CDHC01_t047: tRNA-Phe [K14231]
  CDHC01_t013: tRNA-Pro [K14232]
  CDHC01_t028: tRNA-Pro [K14232]
  CDHC01_t040: tRNA-Pro [K14232]
  CDHC01_t007: tRNA-Ser [K14233]
  CDHC01_t008: tRNA-Ser [K14233]
  CDHC01_t011: tRNA-Ser [K14233]
  CDHC01_t012: tRNA-Ser [K14233]
  CDHC01_t014: tRNA-Thr [K14234]
  CDHC01_t016: tRNA-Thr [K14234]
  CDHC01_t052: tRNA-Thr [K14234]
  CDHC01_t018: tRNA-Trp [K14235]
  CDHC01_t015: tRNA-Tyr [K14236]
  CDHC01_t030: tRNA-Val [K14237]
  CDHC01_t032: tRNA-Val [K14237]
  CDHC01_t035: tRNA-Val [K14237]
  CDHC01_t037: tRNA-Val [K14237]
